Pathway: 2-Oxocarboxylic acid metabolism - Paenibacillus sp. FSL R5-0345
KEGG pathway paef01210
Organism: Paenibacillus sp. FSL R5-0345 (Prokaryotes > Bacteria > Bacilli > Paenibacillus)
Genes are placed on KEGG's reference pathway by orthology. The organism may not use every step.
Class: Pathway map

2-Oxocarboxylic acids, also called 2-oxo acids and alpha-keto acids, are the most elementary set of metabolites that includes pyruvate (2-oxopropanoate), 2-oxobutanoate, oxaloacetate (2-oxosuccinate) and 2-oxoglutarate. This diagram illustrates the architecture of chain extension and modification reaction modules for 2-oxocarboxylic acids. The chain extension module RM001 is a tricarboxylic pathway where acetyl-CoA derived carbon is used to extend the chain length by one. The chain modification modules RM002 (including RM032) and RM033, together with a reductive amination step (RC00006 or RC00036), generate basic and branched-chain amino acids, respectively. The modification module RM030 is used in the biosynthesis of glucosinolates, a class of plant secondary metabolites, for conversion to oxime followed by addition of thio-glucose moiety. Furthermore, the chain extension from 2-oxoadipate to 2-oxosuberate is followed by coenzyme B biosynthesis in methonogenic archaea.

Valine/isoleucine biosynthesis, pyruvate => valine / 2-oxobutanoate => isoleucine (module M00019, complete in this genome):
(1) Pyruvate => (S)-2-Acetolactate. (S)-2-Acetolactate + CO2 <=> 2 Pyruvate (R00226, EC 2.2.1.6). Catalysed by acetolactate synthase I/II/III large subunit: R50345_06780, R50345_20950; acetolactate synthase I/III small subunit: R50345_06785.
(2) (S)-2-Acetolactate <=> 3-Hydroxy-3-methyl-2-oxobutanoic acid (R05071, EC 1.1.1.86). Catalysed by ketol-acid reductoisomerase: R50345_06790.
(3) 3-Hydroxy-3-methyl-2-oxobutanoic acid => (R)-2,3-Dihydroxy-3-methylbutanoate. (R)-2,3-Dihydroxy-3-methylbutanoate + NADP+ <=> 3-Hydroxy-3-methyl-2-oxobutanoic acid + NADPH + H+ (R04440, EC 1.1.1.86). Catalysed by ketol-acid reductoisomerase: R50345_06790.
* Alternative to steps 2-3: (S)-2-Acetolactate => (R)-2,3-Dihydroxy-3-methylbutanoate. (R)-2,3-Dihydroxy-3-methylbutanoate + NADP+ <=> (S)-2-Acetolactate + NADPH + H+ (R04439, EC 1.1.1.86). Catalysed by ketol-acid reductoisomerase: R50345_06790.
(4) (R)-2,3-Dihydroxy-3-methylbutanoate => 3-Methyl-2-oxobutanoic acid. (R)-2,3-Dihydroxy-3-methylbutanoate <=> 3-Methyl-2-oxobutanoic acid + H2O (R04441, EC 4.2.1.9). Catalysed by dihydroxy-acid dehydratase: R50345_08145.
(5) 3-Methyl-2-oxobutanoic acid <=> L-Valine. L-Valine + 2-Oxoglutarate <=> 3-Methyl-2-oxobutanoic acid + L-Glutamate (R01214, EC 2.6.1.42). Catalysed by branched-chain amino acid aminotransferase: R50345_24155.
(6) New starting compound: 2-Oxobutanoate => (S)-2-Aceto-2-hydroxybutanoate. Pyruvate + 2-Oxobutanoate <=> (S)-2-Aceto-2-hydroxybutanoate + CO2 (R08648, EC 2.2.1.6). Catalysed by acetolactate synthase I/II/III large subunit: R50345_06780, R50345_20950; acetolactate synthase I/III small subunit: R50345_06785.
(7) (S)-2-Aceto-2-hydroxybutanoate <=> (R)-3-Hydroxy-3-methyl-2-oxopentanoate (R05069, EC 1.1.1.86). Catalysed by ketol-acid reductoisomerase: R50345_06790.
(8) (R)-3-Hydroxy-3-methyl-2-oxopentanoate => (R)-2,3-Dihydroxy-3-methylpentanoate. (R)-2,3-Dihydroxy-3-methylpentanoate + NADP+ <=> (R)-3-Hydroxy-3-methyl-2-oxopentanoate + NADPH + H+ (R05068, EC 1.1.1.86). Catalysed by ketol-acid reductoisomerase: R50345_06790.
(9) (R)-2,3-Dihydroxy-3-methylpentanoate => (S)-3-Methyl-2-oxopentanoic acid. (R)-2,3-Dihydroxy-3-methylpentanoate <=> (S)-3-Methyl-2-oxopentanoic acid + H2O (R05070, EC 4.2.1.9). Catalysed by dihydroxy-acid dehydratase: R50345_08145.
(10) (S)-3-Methyl-2-oxopentanoic acid <=> L-Isoleucine. L-Isoleucine + 2-Oxoglutarate <=> (S)-3-Methyl-2-oxopentanoic acid + L-Glutamate (R02199, EC 2.6.1.42). Catalysed by branched-chain amino acid aminotransferase: R50345_24155.

Citrate cycle, first carbon oxidation, oxaloacetate => 2-oxoglutarate (module M00010, complete in this genome):
(1) Oxaloacetate + Acetyl-CoA => Citrate. Citrate + CoA <=> Acetyl-CoA + H2O + Oxaloacetate (R00351, EC 2.3.3.1, 2.3.3.5). Catalysed by citrate synthase: R50345_09630.
(2) Citrate => Isocitrate. Citrate <=> cis-Aconitate + H2O (R01325, EC 4.2.1.3). Catalysed by aconitate hydratase: R50345_02955. Then: Isocitrate <=> cis-Aconitate + H2O (R01900, EC 4.2.1.3). Catalysed by aconitate hydratase: R50345_02955. Alternatively: Citrate <=> Isocitrate (R01324, EC 4.2.1.3). Catalysed by aconitate hydratase: R50345_02955.
(3) Isocitrate => 2-Oxoglutarate. Isocitrate + NADP+ <=> Oxalosuccinate + NADPH + H+ (R01899, EC 1.1.1.42). Catalysed by isocitrate dehydrogenase: R50345_09635. Then: Oxalosuccinate <=> 2-Oxoglutarate + CO2 (R00268, EC 1.1.1.42). Catalysed by isocitrate dehydrogenase: R50345_09635. Alternatively: Isocitrate + NADP+ <=> 2-Oxoglutarate + CO2 + NADPH + H+ (R00267, EC 1.1.1.42). Catalysed by isocitrate dehydrogenase: R50345_09635.

Ornithine biosynthesis, glutamate => ornithine (module M00028, complete in this genome):
(1) L-Glutamate => N-Acetyl-L-glutamate. Acetyl-CoA + L-Glutamate <=> CoA + N-Acetyl-L-glutamate (R00259, EC 2.3.1.1). Catalysed by amino-acid N-acetyltransferase: R50345_23575; glutamate N-acetyltransferase / amino-acid N-acetyltransferase: R50345_28510; N-acetylglutamate synthase: R50345_10540; N-acetylglutamate synthase: R50345_02205.
(2) N-Acetyl-L-glutamate => N-Acetyl-L-glutamate 5-phosphate. ATP + N-Acetyl-L-glutamate <=> ADP + N-Acetyl-L-glutamate 5-phosphate (R02649, EC 2.7.2.8). Catalysed by acetylglutamate kinase: R50345_28505.
(3) N-Acetyl-L-glutamate 5-phosphate => N-Acetyl-L-glutamate 5-semialdehyde. N-Acetyl-L-glutamate 5-semialdehyde + Orthophosphate + NADP+ <=> N-Acetyl-L-glutamate 5-phosphate + NADPH + H+ (R03443, EC 1.2.1.38). Catalysed by N-acetyl-gamma-glutamyl-phosphate reductase: argC (R50345_28515).
(4) N-Acetyl-L-glutamate 5-semialdehyde => N-Acetylornithine. N-Acetylornithine + 2-Oxoglutarate <=> N-Acetyl-L-glutamate 5-semialdehyde + L-Glutamate (R02283, EC 2.6.1.11). Catalysed by acetylornithine/N-succinyldiaminopimelate aminotransferase: R50345_28500.
(5) N-Acetylornithine => L-Ornithine. N-Acetylornithine + L-Glutamate <=> L-Ornithine + N-Acetyl-L-glutamate (R02282, EC 2.3.1.35). Catalysed by glutamate N-acetyltransferase / amino-acid N-acetyltransferase: R50345_28510.

Leucine biosynthesis, 2-oxoisovalerate => 2-oxoisocaproate (module M00432, complete in this genome):
(1) 3-Methyl-2-oxobutanoic acid + Acetyl-CoA => alpha-Isopropylmalate. alpha-Isopropylmalate + CoA <=> Acetyl-CoA + 3-Methyl-2-oxobutanoic acid + H2O (R01213, EC 2.3.3.13). Catalysed by 2-isopropylmalate synthase: R50345_04845, R50345_06795, R50345_10840.
(2) alpha-Isopropylmalate => (2R,3S)-3-Isopropylmalate. alpha-Isopropylmalate <=> 2-Isopropylmaleate + H2O (R03968, EC 4.2.1.33). Catalysed by 3-isopropylmalate/(R)-2-methylmalate dehydratase large subunit: R50345_20475; 3-isopropylmalate/(R)-2-methylmalate dehydratase small subunit: R50345_20470. Then: (2R,3S)-3-Isopropylmalate <=> 2-Isopropylmaleate + H2O (R04001, EC 4.2.1.33). Catalysed by 3-isopropylmalate/(R)-2-methylmalate dehydratase large subunit: R50345_20475; 3-isopropylmalate/(R)-2-methylmalate dehydratase small subunit: R50345_20470.
(3) (2R,3S)-3-Isopropylmalate => 4-Methyl-2-oxopentanoate. (2R,3S)-3-Isopropylmalate + NAD+ <=> (2S)-2-Isopropyl-3-oxosuccinate + NADH + H+ (R04426, EC 1.1.1.85). Catalysed by 3-isopropylmalate dehydrogenase: R50345_06885. Then: 4-Methyl-2-oxopentanoate + CO2 <=> (2S)-2-Isopropyl-3-oxosuccinate (R01652). Non-enzymatic.

Isoleucine biosynthesis, pyruvate => 2-oxobutanoate (module M00535, partly present):
(1) Pyruvate => (R)-2-Methylmalate. Reaction R07399. No gene is listed for this step.
(2) (R)-2-Methylmalate => 2-Methylmaleate. (R)-2-Methylmalate <=> 2-Methylmaleate + H2O (R03896, EC 4.2.1.35). Catalysed by 3-isopropylmalate/(R)-2-methylmalate dehydratase large subunit: R50345_20475; 3-isopropylmalate/(R)-2-methylmalate dehydratase small subunit: R50345_20470.
(3) 2-Methylmaleate => D-erythro-3-Methylmalate. 2-Methylmaleate + H2O <=> D-erythro-3-Methylmalate (R03898, EC 4.2.1.35). Catalysed by 3-isopropylmalate/(R)-2-methylmalate dehydratase large subunit: R50345_20475; 3-isopropylmalate/(R)-2-methylmalate dehydratase small subunit: R50345_20470.
(4) D-erythro-3-Methylmalate => 2-Oxobutanoate. 2-Oxobutanoate + CO2 + NADH + H+ <=> D-erythro-3-Methylmalate + NAD+ (R00994, EC 1.1.1.85). Catalysed by 3-isopropylmalate dehydrogenase: R50345_06885.

Further reactions:
* L-Aspartate => 4-Phospho-L-aspartate. ATP + L-Aspartate <=> ADP + 4-Phospho-L-aspartate (R00480, EC 2.7.2.4). Catalysed by aspartate kinase: R50345_18555, R50345_21635.
* 4-Phospho-L-aspartate => L-Aspartate 4-semialdehyde. L-Aspartate 4-semialdehyde + Orthophosphate + NADP+ <=> 4-Phospho-L-aspartate + NADPH + H+ (R02291, EC 1.2.1.11). Catalysed by aspartate-semialdehyde dehydrogenase: R50345_12915.
* 2-Oxoglutarate => Succinyl-CoA. 2-Oxoglutarate + CoA + NAD+ <=> Succinyl-CoA + CO2 + NADH + H+ (R08549, EC 1.2.1.105). Catalysed by 2-oxoglutarate dehydrogenase E1 component: R50345_01785; dihydrolipoyl dehydrogenase: R50345_03610, R50345_16920, R50345_21385; 2-oxoglutarate dehydrogenase E2 component (dihydrolipoamide succinyltransferase): R50345_01780.
* 2-Oxoadipate => Glutaryl-CoA. 2-Oxoadipate + CoA + NAD+ <=> Glutaryl-CoA + CO2 + NADH + H+ (R01933, EC 1.2.1.-). Catalysed by dihydrolipoyl dehydrogenase: R50345_03610, R50345_16920, R50345_21385; 2-oxoglutarate dehydrogenase E2 component (dihydrolipoamide succinyltransferase): R50345_01780.
* 2-Oxoadipate <=> L-2-Aminoadipate. L-2-Aminoadipate + 2-Oxoglutarate <=> 2-Oxoadipate + L-Glutamate (R01939, EC 2.6.1.39). Catalysed by 2-aminoadipate transaminase: R50345_08690, R50345_23275.
* Pyruvate => Acetyl-CoA. Pyruvate + CoA + NAD+ <=> Acetyl-CoA + CO2 + NADH + H+ (R00209, EC 1.2.1.104). Catalysed by pyruvate dehydrogenase E1 component subunit alpha: R50345_16935; pyruvate dehydrogenase E1 component subunit beta: R50345_16930; dihydrolipoyl dehydrogenase: R50345_03610, R50345_16920, R50345_21385; pyruvate dehydrogenase E2 component (dihydrolipoyllysine-residue acetyltransferase): R50345_16925.
* Pyruvate => Acetyl-CoA. 2 Reduced ferredoxin + Acetyl-CoA + CO2 + 2 H+ <=> 2 Oxidized ferredoxin + Pyruvate + CoA (R01196, EC 1.2.7.1). Catalysed by pyruvate ferredoxin oxidoreductase alpha subunit: R50345_17345; pyruvate ferredoxin oxidoreductase gamma subunit: R50345_17350.
* 3-Methyl-2-oxobutanoic acid => 2-Methylpropanoyl-CoA. 3-Methyl-2-oxobutanoic acid + CoA + NAD+ <=> 2-Methylpropanoyl-CoA + CO2 + NADH + H+ (R01210, EC 1.2.1.25). Catalysed by 2-oxoisovalerate dehydrogenase E1 component subunit alpha: R50345_21380; 2-oxoisovalerate dehydrogenase E1 component subunit beta: R50345_21375; dihydrolipoyl dehydrogenase: R50345_03610, R50345_16920, R50345_21385; 2-oxoisovalerate dehydrogenase E2 component (dihydrolipoyl transacylase): R50345_21370.
* 2-Oxobutanoate => Propanoyl-CoA. 2 Oxidized ferredoxin + 2-Oxobutanoate + CoA <=> 2 Reduced ferredoxin + Propanoyl-CoA + CO2 + 2 H+ (R01199, EC 1.2.7.1). Catalysed by pyruvate ferredoxin oxidoreductase alpha subunit: R50345_17345; pyruvate ferredoxin oxidoreductase gamma subunit: R50345_17350.
* 2-Oxobutanoate <=> (S)-2-Aminobutanoate. (S)-2-Aminobutanoate + 2-Oxoglutarate <=> 2-Oxobutanoate + L-Glutamate (R10991, EC 2.6.1.42). Catalysed by branched-chain amino acid aminotransferase: R50345_24155.
* 2-Oxobutanoate <=> (S)-2-Aminobutanoate. L-Alanine + 2-Oxobutanoate <=> Pyruvate + (S)-2-Aminobutanoate (R10992, EC 2.6.1.44). Catalysed by alanine-glyoxylate transaminase / (R)-3-amino-2-methylpropionate-pyruvate transaminase: R50345_02405.
* (S)-3-Methyl-2-oxopentanoic acid => (S)-2-Methylbutanoyl-CoA. (S)-3-Methyl-2-oxopentanoic acid + CoA + NAD+ <=> (S)-2-Methylbutanoyl-CoA + CO2 + NADH + H+ (R03171, EC 1.2.1.25). Catalysed by 2-oxoisovalerate dehydrogenase E1 component subunit alpha: R50345_21380; 2-oxoisovalerate dehydrogenase E1 component subunit beta: R50345_21375; dihydrolipoyl dehydrogenase: R50345_03610, R50345_16920, R50345_21385; 2-oxoisovalerate dehydrogenase E2 component (dihydrolipoyl transacylase): R50345_21370.
* alpha-Isopropylmalate => (2R,3S)-3-Isopropylmalate. (2R,3S)-3-Isopropylmalate <=> alpha-Isopropylmalate (R10170, EC 4.2.1.33). Catalysed by 3-isopropylmalate/(R)-2-methylmalate dehydratase large subunit: R50345_20475; 3-isopropylmalate/(R)-2-methylmalate dehydratase small subunit: R50345_20470.
* (2R,3S)-3-Isopropylmalate => 4-Methyl-2-oxopentanoate. (2R,3S)-3-Isopropylmalate + NAD+ <=> 4-Methyl-2-oxopentanoate + CO2 + NADH + H+ (R10052, EC 1.1.1.85). Catalysed by 3-isopropylmalate dehydrogenase: R50345_06885.
* 4-Methyl-2-oxopentanoate <=> L-Leucine. L-Leucine + 2-Oxoglutarate <=> 4-Methyl-2-oxopentanoate + L-Glutamate (R01090, EC 2.6.1.42). Catalysed by branched-chain amino acid aminotransferase: R50345_24155.
* 4-Methyl-2-oxopentanoate => 3-Methylbutanoyl-CoA. 4-Methyl-2-oxopentanoate + CoA + NAD+ <=> 3-Methylbutanoyl-CoA + CO2 + NADH + H+ (R01651, EC 1.2.1.25). Catalysed by 2-oxoisovalerate dehydrogenase E1 component subunit alpha: R50345_21380; 2-oxoisovalerate dehydrogenase E1 component subunit beta: R50345_21375; dihydrolipoyl dehydrogenase: R50345_03610, R50345_16920, R50345_21385; 2-oxoisovalerate dehydrogenase E2 component (dihydrolipoyl transacylase): R50345_21370.
* L-Alanine <=> Pyruvate. L-Alanine + Glyoxylate <=> Pyruvate + Glycine (R00369, EC 2.6.1.44, 2.6.1.-). Catalysed by alanine-glyoxylate transaminase / (R)-3-amino-2-methylpropionate-pyruvate transaminase: R50345_02405; 2-aminoadipate transaminase: R50345_08690, R50345_23275.
* 2-(2'-Methylthio)ethylmalic acid <=> 3-(2'-Methylthio)ethylmalic acid (R08620, EC 4.2.1.170). Catalysed by 3-isopropylmalate/(R)-2-methylmalate dehydratase large subunit: R50345_20475.
* Links 2-Oxo-5-methylthiopentanoic acid and Homomethionine. 2-Oxo-5-methylthiopentanoic acid + L-Amino acid <=> Homomethionine + 2-Oxo acid (R08622, EC 2.6.1.-). Catalysed by branched-chain amino acid aminotransferase: R50345_24155.
* 2-(3'-Methylthio)propylmalic acid <=> 3-(3'-Methylthio)propylmalic acid (R08624, EC 4.2.1.170). Catalysed by 3-isopropylmalate/(R)-2-methylmalate dehydratase large subunit: R50345_20475.
* Links 2-Oxo-6-methylthiohexanoic acid and Dihomomethionine. 2-Oxo-6-methylthiohexanoic acid + L-Amino acid <=> Dihomomethionine + 2-Oxo acid (R08626, EC 2.6.1.-). Catalysed by branched-chain amino acid aminotransferase: R50345_24155.
* 2-(4'-Methylthio)butylmalic acid <=> 3-(4'-Methylthio)butylmalic acid (R08628, EC 4.2.1.170). Catalysed by 3-isopropylmalate/(R)-2-methylmalate dehydratase large subunit: R50345_20475.
* 2-(5'-Methylthio)pentylmalic acid <=> 3-(5'-Methylthio)pentylmalic acid (R08634, EC 4.2.1.170). Catalysed by 3-isopropylmalate/(R)-2-methylmalate dehydratase large subunit: R50345_20475.
* 2-(6'-Methylthio)hexylmalic acid <=> 3-(6'-Methylthio)hexylmalic acid (R08641, EC 4.2.1.170). Catalysed by 3-isopropylmalate/(R)-2-methylmalate dehydratase large subunit: R50345_20475.
* 2-(7'-Methylthio)heptylmalic acid <=> 3-(7'-Methylthio)heptylmalic acid (R08645, EC 4.2.1.170). Catalysed by 3-isopropylmalate/(R)-2-methylmalate dehydratase large subunit: R50345_20475.

Modules complete in this genome:
* Valine/isoleucine biosynthesis, pyruvate => valine / 2-oxobutanoate => isoleucine (M00019)
* Ornithine biosynthesis, glutamate => ornithine (M00028)
* Citrate cycle, first carbon oxidation, oxaloacetate => 2-oxoglutarate (M00010)
* Citrate cycle, second carbon oxidation, 2-oxoglutarate => oxaloacetate (M00011)
* Leucine biosynthesis, 2-oxoisovalerate => 2-oxoisocaproate (M00432)
* Pyruvate oxidation, pyruvate => acetyl-CoA (M00307)

Related pathways:
* Citrate cycle (TCA cycle); Arginine biosynthesis; Alanine, aspartate and glutamate metabolism; Glycine, serine and threonine metabolism; Cysteine and methionine metabolism; Valine, leucine and isoleucine biosynthesis; Lysine biosynthesis; Lysine degradation; Pyruvate metabolism; Propanoate metabolism; Methane metabolism
